One subsystem of AGORA2 Staphylococcus capitis VCU116, a genome-scale metabolic model of Staphylococcus capitis VCU116, version 2.01: 4 reactions and 1 gene.

1. GD1b synthase
   CMP-N-acetyl-beta-neuraminate(2-) + ganglioside GM1 ⇌ CMP + GD1b + H+  (cytosol)
   Genes: SEVCU116_RS11405

2. GD2 synthase
   N-Acetyl-D-galactosaminyl-1,4-beta-N-acetylneuraminyl-2,3-alpha-D- galactosyl-1,4-beta-D-glucosylceramide + CMP-N-acetyl-beta-neuraminate(2-) ⇌ CMP + GD2 + H+  (cytosol)
   Genes: SEVCU116_RS11405

3. GQ1 synthase
   CMP-N-acetyl-beta-neuraminate(2-) + GT1a ⇌ CMP + GQ1 + H+  (cytosol)
   Genes: SEVCU116_RS11405

4. GT1b synthase
   CMP-N-acetyl-beta-neuraminate(2-) + N-acetylneuraminosyl-D-galactosyl-N-acetyl-D-galactosaminyl-(N-acetylneuraminosyl)-D-galactosyl-D-glucosylceramide dianion ⇌ CMP + GT1b + H+  (cytosol)
   Genes: SEVCU116_RS11405

Subsystem: O-glycan degradation